# Cardiolipin Biosynthesis CL(i-14:0/i-15:0/i-24:0/i-21:0) (SMP0062952, PW063911)

Organism: Homo sapiens
Category: Disease

## Reactions and transport
1. NADH + Dihydroxyacetone phosphate + Hydrogen Ion => NAD + Glycerol 3-phosphate; enzyme: Glycerol-3-phosphate dehydrogenase [NAD(+)], cytoplasmic (GPD1)
2. Isotetradecanoyl-CoA + Glycerol 3-phosphate => Coenzyme A + LPA(i-14:0/0:0); enzyme: Glycerol-3-phosphate acyltransferase 1, mitochondrial (GPAM)
3. LPA(i-14:0/0:0) + Isopentadecanoyl-CoA => Coenzyme A + PA(i-14:0/i-15:0); enzyme: 1-acyl-sn-glycerol-3-phosphate acyltransferase epsilon (AGPAT5)
4. Cytidine triphosphate + PA(i-14:0/i-15:0) => CDP-DG(i-14:0/i-15:0) + Pyrophosphate; enzyme: Phosphatidate cytidylyltransferase 2 (CDS2); EC 2.7.7.41
5. CDP-DG(i-14:0/i-15:0) + Glycerol 3-phosphate => PGP(i-14:0/i-15:0) + Cytidine monophosphate; enzyme: CDP-diacylglycerol--glycerol-3-phosphate 3-phosphatidyltransferase, mitochondrial (PGS1); EC 2.7.8.5
6. PGP(i-14:0/i-15:0) + Water => PG(i-14:0/i-15:0) + Phosphate; enzyme: Phosphatidylglycerophosphatase and protein-tyrosine phosphatase 1 (PTPMT1)
7. PG(i-14:0/i-15:0) + CDP-DG(i-24:0/i-21:0) => Cytidine monophosphate + CL(i-14:0/i-15:0/i-24:0/i-21:0); enzyme: Cardiolipin synthase (CRLS1)

## Linked pathways
Glycolysis via Dihydroxyacetone phosphate

## Proteins
Phosphatidate cytidylyltransferase 2 (CDS2, O95674); Cardiolipin synthase (CRLS1, Q9UJA2); CDP-diacylglycerol--glycerol-3-phosphate 3-phosphatidyltransferase, mitochondrial (PGS1, Q32NB8); Glycerol-3-phosphate acyltransferase 1, mitochondrial (GPAM, Q9HCL2); Glycerol-3-phosphate dehydrogenase [NAD(+)], cytoplasmic (GPD1, P21695); Phosphatidylglycerophosphatase and protein-tyrosine phosphatase 1 (PTPMT1, Q8WUK0); 1-acyl-sn-glycerol-3-phosphate acyltransferase epsilon (AGPAT5, Q9NUQ2)

## Metabolites
CDP-DG(i-14:0/i-15:0); CDP-DG(i-24:0/i-21:0); CL(i-14:0/i-15:0/i-24:0/i-21:0); Coenzyme A; Cytidine monophosphate; Cytidine triphosphate; Dihydroxyacetone phosphate; Glycerol 3-phosphate; Hydrogen Ion; Isopentadecanoyl-CoA; Isotetradecanoyl-CoA; LPA(i-14:0/0:0); NAD; NADH; PA(i-14:0/i-15:0); PG(i-14:0/i-15:0); PGP(i-14:0/i-15:0); Phosphate; Pyrophosphate; Water

## Summary
Cardiolipin (CL) is an important component of the inner mitochondrial membrane where it constitutes about 20% of the total lipid composition. It is essential for the optimal function of numerous enzymes that are involved in mitochondrial energy metabolism. (Wikipedia) Cardiolipin biosynthesis occurs mainly in the mitochondria, but there also exists an alternative synthesis route for CDP-diacylglycerol that takes place in the endoplasmic reticulum. This second route may supplement this pathway. All membrane-localized enzymes are coloured dark green in the image. First, dihydroxyacetone phosphate (or glycerone phosphate) from glycolysis is used by the cytosolic enzyme glycerol-3-phosphate dehydrogenase [NAD(+)] to synthesize sn-glycerol 3-phosphate. Second, the mitochondrial outer membrane enzyme glycerol-3-phosphate acyltransferase esterifies an acyl-group to the sn-1 position of sn-glycerol 3-phosphate to form 1-acyl-sn-glycerol 3-phosphate (lysophosphatidic acid or LPA). Third, the enzyme 1-acyl-sn-glycerol-3-phosphate acyltransferase converts LPA into phosphatidic acid (PA or 1,2-diacyl-sn-glycerol 3-phosphate) by esterifying an acyl-group to the sn-2 position of the glycerol backbone. PA is then transferred to the inner mitochondrial membrane to continue cardiolipin synthesis. Fourth, magnesium-dependent phosphatidate cytidylyltransferase catalyzes the conversion of PA into CDP-diacylglycerol. Fifth, CDP-diacylglycerol--glycerol-3-phosphate 3-phosphatidyltransferase synthesizes phosphatidylglycerophosphate (PGP). Sixth, phosphatidylglycerophosphatase and protein-tyrosine phosphatase dephosphorylates PGP to form phosphatidylglycerol (PG). Last, cardiolipin synthase catalyzes the synthesis of cardiolipin by transferring a phosphatidyl group from a second CDP-diacylglycerol to PG. It requires a divalent metal cation cofactor. Newly synthesized cardiolipins undergo remodeling, a process carried out by the enzyme tafazzin. A mutated tafazzin gene disrupts this post-synthetic remodeling and causes Barth syndrome (BTHS), an X-linked human disease (PMID: 16973164). BTHS patients seem to lack acyl specificity and consequently, many potential cardiolipin species can exist (PMID: 16226238).

## References
PMID 16678169, PMID 21173190, PMID 22409430, PMID 18238778, PMID 16460752, PMID 24549054, PMID 7772607, PMID 14702039, PMID 17974005